output_orthofinder_from_UTI89 (PaulineGHG/aucomana): enterobacterial common antigen biosynthesis
Organism: an organism or community that the file does not name
3 reactions and 3 genes.

1. undecaprenyl-phosphate alpha-N-acetylglucosaminyl transferase
   UDP-N-acetyl-α-D-glucosamine + di-trans,octa-cis-undecaprenyl phosphate → α-D-GlcNAc-PP-Und + UMP  (cytosol)
   Genes: LF82_1855

2. probable UDP-N-acetyl-D-mannosaminuronic acid transferase
   UDP-N-acetyl-α-D-mannosaminuronate + α-D-GlcNAc-PP-Und → β-D-ManNAcA-(1→4)-α-D-GlcNAc-PP-Und + UDP + H+  (cytosol)
   Genes: LF82_1862

3. 4-alpha-L-fucosyltransferase
   dTDP-4-acetamido-α-D-fucose + β-D-ManNAcA-(1→4)-α-D-GlcNAc-PP-Und → H+ + α-D-Fuc4NAc-(1→4)-β-D-ManNAcA-(1→4)-GlcNAc-PP-Und + dTDP  (cytosol)
   Genes: LF82_2438